beta-Alanine metabolism in Senegalimassilia anaerobia (metagenomic species pangenome msp_1009)
Subsystem of Gut microbiome atlas model msp_1009, a genome-scale metabolic model of Senegalimassilia anaerobia (metagenomic species pangenome msp_1009). It holds 5 reactions.
The model file names no subsystems; reactions are grouped by the subsystem or pathway that their identifiers have in BiGG, VMH, KEGG or MetaCyc, so a group may be only a fragment of its pathway.

reaction | equation | compartment | EC | gene rule | PMID
L-Aspartate 1-carboxy-lyase | L-Aspartate + H+ => CO2 + beta-Alanine | cytosol | 4.1.1.11, 4.1.1.15 | - | -
(R)-Pantoate:beta-alanine ligase (AMP-forming) | ATP + beta-Alanine + Pantoate => PPi + AMP + PAN | cytosol | 6.3.2.1 | - | -
beta-Aminopropion aldehyde:NAD+ oxidoreductase | H2O + NAD + 3-Aminopropanal => NADH + 2 H+ + beta-Alanine | cytosol | 1.2.1.3 | - | -
3-Hydroxypropionyl-CoA hydro-lyase | 3-Hydroxypropanoyl-CoA <=> H2O + Acrylyl-CoA | cytosol | 4.2.1.17 | - | -
Propanoyl-CoA:(acceptor) 2,3-oxidoreductase | Acrylyl-CoA + FADH2 => FAD + Propionyl-CoA | cytosol | 1.3.99.3 | - | -